397_or_mb1_mdr_rdr_dp_mb2_lib_bz_fix (JorgeAEP/JorgeEspejel_MasterThesis): Cholesterol degradation
Organism: an organism or community that the file does not name
30 reactions and 8 genes.
The model file names no subsystems; reactions are grouped by the subsystem or pathway that their identifiers have in BiGG, VMH, KEGG or MetaCyc, so a group may be only a fragment of its pathway.

reaction | equation | compartment | EC | gene rule | PMID
CHOD: MNXR6103 | Chsterol c + O2 -> Cholest-4-en-3-one + Hydrogen peroxide | cytosol | - | NHOLFE_01129 | -
CYP1: MNXR19061 | H+ + Nicotinamide adenine dinucleotide - reduced + O2 + Cholest-4-en-3-one -> H2O + Nicotinamide adenine dinucleotide + 26-Hydroxycholest-4-en-3-one | cytosol | - | - | -
CYP2 | 26-Hydroxycholest-4-en-3-one + Nicotinamide adenine dinucleotide -> H+ + Nicotinamide adenine dinucleotide - reduced + 26-Oxocholest-4-en-3-one | cytosol | - | - | -
CYP3 | H+ + Nicotinamide adenine dinucleotide - reduced + O2 + 26-Oxocholest-4-en-3-one -> 26-Carboxycholest-4-en-3-one + H2O + Nicotinamide adenine dinucleotide | cytosol | - | - | -
FADD17: MNXR86378 | ATP + 26-Carboxycholest-4-en-3-one + Coenzyme A + 3 H+ -> ADP + CoA-cholest-4-en-3-one C8 side chain + Phosphate | cytosol | - | - | -
FADE281: MNXR87732 | Flavin adenine dinucleotide oxidized + CoA-cholest-4-en-3-one C8 side chain -> Flavin adenine dinucleotide reduced + CoA-24-ene-cholest-4-en-3-one C8 side chain | cytosol | - | - | -
ECHA191 | CoA-24-ene-cholest-4-en-3-one C8 side chain + H2O <-> CoA-24-hydroxy-cholest-4-en-3-one C8 side chain | cytosol | - | - | -
FADB2 | CoA-24-hydroxy-cholest-4-en-3-one C8 side chain + Nicotinamide adenine dinucleotide -> H+ + Nicotinamide adenine dinucleotide - reduced + CoA-24-one-cholest-4-en-3-one C8 side chain | cytosol | - | - | -
FADE51: MNXR76950 | Coenzyme A + CoA-24-one-cholest-4-en-3-one C8 side chain -> CoA-cholest-4-en-3-one C5 side chain + Propanoyl-CoA | cytosol | - | - | -
CHOLCOA: MNXR87732 | Flavin adenine dinucleotide oxidized + CoA-cholest-4-en-3-one C5 side chain -> Flavin adenine dinucleotide reduced + CoA-22-ene-cholest-4-en-3-one C5 side chain | cytosol | - | - | -
ECHA192 | CoA-22-ene-cholest-4-en-3-one C5 side chain + H2O <-> CoA-22-hydroxy-cholest-4-en-3-one C5 side chain | cytosol | - | - | -
FADB3 | CoA-22-hydroxy-cholest-4-en-3-one C5 side chain + Nicotinamide adenine dinucleotide -> H+ + Nicotinamide adenine dinucleotide - reduced + CoA-22-one-cholest-4-en-3-one C5 side chain | cytosol | - | - | -
FADE52: MNXR22325 | Coenzyme A + CoA-22-one-cholest-4-en-3-one C5 side chain -> Acetyl-CoA + CoA-cholest-4-en-3-one C3 side chain | cytosol | - | - | -
FADE282: MNXR87738 | Flavin adenine dinucleotide oxidized + CoA-cholest-4-en-3-one C3 side chain -> Flavin adenine dinucleotide reduced + CoA-20-ene-cholest-4-en-3-one C5 side chain | cytosol | - | - | -
ECHA193 | CoA-20-ene-cholest-4-en-3-one C5 side chain + H2O <-> CoA-20-hydroxy-cholest-4-en-3-one C5 side chain | cytosol | - | - | -
PRCOA1: MNXR76960 | CoA-20-hydroxy-cholest-4-en-3-one C5 side chain -> Androst-4-ene-3,17-dione + 4 H+ + Propanoyl-CoA | cytosol | - | - | -
KSTD: MNXR85993 | Androst-4-ene-3,17-dione + Nicotinamide adenine dinucleotide -> Androsta-1,4-diene-3,17-dione + H+ + Nicotinamide adenine dinucleotide - reduced | cytosol | - | NHOLFE_01578 | -
KSH: R09860 | Androsta-1,4-diene-3,17-dione + H+ + Nicotinamide adenine dinucleotide - reduced + O2 -> 9alpha-Hydroxyandrosta-1,4-diene-3,17-dione + H2O + Nicotinamide adenine dinucleotide | cytosol | - | NHOLFE_03861 | -
3HSA: MNXR19078 | 9alpha-Hydroxyandrosta-1,4-diene-3,17-dione -> Secophenol | cytosol | - | - | -
HSA: MNXR75761 | Reduced FMN + O2 + Secophenol -> FMN + H2O + 3,4-Dihydroxy-9,10-secoandrosta-1,3,5(10)-triene-9,17-dione | cytosol | - | NHOLFE_02945 and NHOLFE_03864 | -
HSAC: R04597 | 3,4-Dihydroxy-9,10-secoandrosta-1,3,5(10)-triene-9,17-dione + O2 -> 9,10-disecoandrosta-1(10),2-dien-4-oate + H+ | cytosol | - | - | -
HDAD: MNXR76953 | 9,10-disecoandrosta-1(10),2-dien-4-oate + H2O -> (2Z,4Z)-2-Hydroxyhexa-2,4-dienoic acid + 3-[(3aS,4S,7aS)-7a-Methyl-1,5-dioxo-octahydro-1H-inden-4-yl]propanoic acid | cytosol | - | NHOLFE_04161 | -
HSAE: R09960 | H2O + (2Z,4Z)-2-Hydroxyhexa-2,4-dienoic acid -> 4-Hydroxy-2-oxohexanoic acid + H+ | cytosol | - | - | -
FADD3: MNXR22341 | ATP + Coenzyme A + 3-[(3aS,4S,7aS)-7a-Methyl-1,5-dioxo-octahydro-1H-inden-4-yl]propanoic acid -> 3-[(3aS,4S,7aS)-7a-Methyl-1,5-dioxo-octahydro-1H-inden-4-yl]propanoyl-CoA; + Diphosphate + AMP | cytosol | - | NHOLFE_05646 | -
HIPB | H+ + 3-[(3aS,4S,7aS)-7a-Methyl-1,5-dioxo-octahydro-1H-inden-4-yl]propanoyl-CoA; + Nicotinamide adenine dinucleotide - reduced -> 5-hydroxy-3-[(3aS,4S,5R,7aS)-7a-methyl-1,5-dioxo-octahydro-1H-inden-4-yl]propanoyl-CoA + Nicotinamide adenine dinucleotide | cytosol | - | - | -
FADE30: MNXR87739 | Flavin adenine dinucleotide oxidized + 5-hydroxy-3-[(3aS,4S,5R,7aS)-7a-methyl-1,5-dioxo-octahydro-1H-inden-4-yl]propanoyl-CoA -> Flavin adenine dinucleotide reduced + (2E)-3-[(3aS,4S,5R,7aS)-5-hydroxy-7a-methyl-1-oxo-octahydro-1H-inden-4-yl]prop-2-enoyl-CoA | cytosol | - | - | -
ECHA20: MNXR84970 | H2O + (2E)-3-[(3aS,4S,5R,7aS)-5-hydroxy-7a-methyl-1-oxo-octahydro-1H-inden-4-yl]prop-2-enoyl-CoA -> 3-[(3aS,4S,5R,7aS)-5-hydroxy-7a-methyl-1-oxo-octahydro-1H-inden-4-yl]-3-hydroxypropanoyl-CoA | cytosol | - | - | -
CHCD: MNXR22345 | 3-[(3aS,4S,5R,7aS)-5-hydroxy-7a-methyl-1-oxo-octahydro-1H-inden-4-yl]-3-hydroxypropanoyl-CoA + Nicotinamide adenine dinucleotide -> H+ + 3-[(3aS,4S,5R,7aS)-5-hydroxy-7a-methyl-1-oxo-octahydro-1H-inden-4-yl]-3-oxopropanoyl-CoA + Nicotinamide adenine dinucleotide - reduced | cytosol | - | - | -
HIAA | H2O + 3-[(3aS,4S,5R,7aS)-5-hydroxy-7a-methyl-1-oxo-octahydro-1H-inden-4-yl]-3-oxopropanoyl-CoA -> Acetyl-CoA + 3-[(3aS,4S,5R,7aS)-5-hydroxy-7a-methyl-1-oxo-octahydro-1H-indene-4-carboxylate | cytosol | - | - | -
CHOL1: MNXR19104 | Chsterol c + Nicotinamide adenine dinucleotide -> Cholest-4-en-3-one + H+ + Nicotinamide adenine dinucleotide - reduced | cytosol | - | NHOLFE_02128 | -

Genes: NHOLFE_01129, NHOLFE_02128, NHOLFE_05646, NHOLFE_04161, NHOLFE_02945, NHOLFE_03864, NHOLFE_03861, NHOLFE_01578